Nitrogen metabolism in Staphylococcus aureus subsp. aureus DSM 20231
Subsystem of 1241616.6 (emmamglass/PATHGENN), a genome-scale metabolic model of Staphylococcus aureus subsp. aureus DSM 20231. It holds 4 reactions and 11 genes.
The model file names no subsystems; reactions are grouped by the subsystem or pathway that their identifiers have in BiGG, VMH, KEGG or MetaCyc, so a group may be only a fragment of its pathway.
The model names genes by KEGG entries, such as sah:SaurJH1_1253. These are probably homologs, not this organism's own genes.

- Carbamate + ATP <=> Carbamoylphosphate + ADP in the cytosol. ATP:carbamate phosphotransferase (EC 2.7.2.2), encoded by sah:SaurJH1_1253 or sau:SA1045 or sas:SAS1137 or sac:SACOL2654 or haxi:HAALTHF_04080n.
- N2 + 16 H2O + 16 ATP + 8 Reducedferredoxin <=> H2 + 16 ADP + 16 Phosphate + 2 NH3 + 6 H+ + 8 Oxidizedferredoxin in the cytosol. reduced ferredoxin:dinitrogen oxidoreductase (ATP-hydrolysing) (EC 1.18.6.1), encoded by mfs:MFS40622_1279.
- Ethylnitronate + O2 + H+ + FMNH2 <=> H2O + FMN + Acetaldehyde + Nitrite in the cytosol. ethylnitronate:oxygen 2-oxidoreductase (nitrite-forming) (EC 1.13.12.16), encoded by sac:SACOL0922.
- Nitrite + 3 NADH + 4 H+ => NH4OH + H2O + 3 NAD in the cytosol. ammonium-hydroxide:NADP+ oxidoreductase (EC 1.7.1.4), encoded by sac:SACOL2398 or sac:SACOL2397 or tma:TM0754 or psyt:DSAG12_01131.